Vitamin B12 metabolism in Salmonella enterica subsp enterica serovar Enteritidis str SARB17
Subsystem of AGORA2 Salmonella enterica subsp enterica serovar Enteritidis str SARB17, a genome-scale metabolic model of Salmonella enterica subsp enterica serovar Enteritidis str SARB17, version 2.01. It holds 36 reactions and 30 genes.

1. Cobinamide adenyltransferase, EC 2.5.1.17
   ATP + Cobinamide + H+ <=> Adenosyl cobinamide + triphosphate(5-)  (cytosol)
   Genes: SEEERB17_RS30480
   MetaNetX MNXR81868

2. Adenosyl cobinamide kinase, EC 2.7.1.156
   Adenosyl cobinamide + ATP => Adenosyl cobinamide phosphate + ADP + H+  (cytosol)
   Genes: SEEERB17_RS39925 or (SEEERB17_RS26070 or WP_001726869.1)
   MetaNetX MNXR81559

3. Adenosyl cobinamide phosphate guanyltransferase, EC 2.7.1.156
   Adenosyl cobinamide phosphate + GTP + H+ => Adenosine-GDP-cobinamide + Diphosphate  (cytosol)
   Genes: 1029984.3.3117_35.peg
   MetaNetX MNXR356

4. Adenosylcobalamin 5-phosphate synthase, EC 3.1.3.73
   Adenosine-GDP-cobinamide + N1-(alpha-D-ribosyl)-5,6-dimethylbenzimidazole => Adenosylcobalamin + GMP + H+  (cytosol)
   Genes: 1029984.3.3118_37.peg
   MetaNetX MNXR81563

5. Adenosyl cobinamide kinase (GTP), EC 2.7.1.156
   Adenosyl cobinamide + GTP => Adenosyl cobinamide phosphate + GDP + H+  (cytosol)
   Genes: SEEERB17_RS39925 or (SEEERB17_RS26070 or WP_001726869.1)
   MetaNetX MNXR85460

6. NADH cobIIalamin oxidoreductase, EC 1.16.1.4
   2 Cob(I)alamin + H+ + NAD+ <=> 2 Cob(II)alamin + NADH  (cytosol)
   Genes: SEEERB17_RS46660
   MetaNetX MNXR84736

7. precorrin-3B C17-methyltransferase, EC 2.1.1.131
   S-Adenosyl-L-methionine + cobalt-precorrin 3 => S-Adenosyl-L-homocysteine + cobalt-precorrin 4  (cytosol)
   Genes: 1029984.3.3107_9.peg or 1029984.3.3108_9.peg
   MetaNetX MNXR68567

8. S adenosyl L methionine precorrin 1 C methyltransferase
   S-Adenosyl-L-methionine + Precorrin 1 <=> S-Adenosyl-L-homocysteine + dihydrosirohydrochlorin  (cytosol)
   Genes: SEEERB17_RS31020
   MetaNetX MNXR6043

9. S adenosyl L methionine uroporphyrinogen III C methyltransferase
   S-Adenosyl-L-methionine + Uroporphyrinogen III <=> S-Adenosyl-L-homocysteine + H+ + Precorrin 1  (cytosol)
   Genes: SEEERB17_RS31020
   MetaNetX MNXR5475

10. precorrin-2 C20-methyltransferase, EC 2.1.1.130
   S-Adenosyl-L-methionine + dihydrosirohydrochlorin => S-Adenosyl-L-homocysteine + H+ + Precorrin 3 A  (cytosol)
   Genes: 1029984.3.3111.peg
   MetaNetX MNXR4115

11. sirohydrochlorin dehydrogenase (NAD), EC 1.3.1.76, 2.1.1.107
   dihydrosirohydrochlorin + NAD+ => H+ + NADH + sirohydrochlorin  (cytosol)
   Genes: 1029984.3.1136_1_2.peg or 1029984.3.1136_1_2.peg
   MetaNetX MNXR69898

12. sirohydrochlorin cobaltochelatase, irreversible, EC 4.99.1.3
   Co2+ + sirohydrochlorin => cobalt-precorrin 2 + H+  (cytosol)
   Genes: 1029984.3.3110_3.peg
   MetaNetX MNXR85382

13. sirohydrochlorin ferrochelatase, EC 2.1.1.107, 1.3.1.76, 4.99.1.4
   Fe2+ + sirohydrochlorin => 3 H+ + Siroheme  (cytosol)
   Genes: SEEERB17_RS39890 or SEEERB17_RS31020
   MetaNetX MNXR69900

14. precorrin-4 C11-methyltransferase, EC 2.1.1.133
   S-Adenosyl-L-methionine + cobalt-precorrin 4 => S-Adenosyl-L-homocysteine + cobalt-precorrin 5 + H+  (cytosol)
   MetaNetX MNXR68568

15. precorrin-5 C1-methyltransferase, EC 2.1.1.-
   S-Adenosyl-L-methionine + cobalt-precorrin 5 + H2O => Acetaldehyde + S-Adenosyl-L-homocysteine + cobalt-precorrin 6 + H+  (cytosol)
   MetaNetX MNXR68569

16. precorrin-6A reductase, EC 1.3.1.54
   cobalt-precorrin 6 + H+ + NADPH => cobalt-dihydro-precorrin 6 + NADP+  (cytosol)
   Genes: 1029984.3.3109_15.peg
   MetaNetX MNXR82030

17. precorrin-6Y C5,15-methyltransferase (decarboxylating), EC 2.1.1.132
   2 S-Adenosyl-L-methionine + cobalt-dihydro-precorrin 6 => 2 S-Adenosyl-L-homocysteine + CO2 + cobalt-precorrin 8 + H+  (cytosol)
   Genes: 1029984.3.3104_21.peg
   MetaNetX MNXR71639

18. precorrin-8X methylmutase, EC 5.4.1.2
   cobalt-precorrin 8 <=> Cobyrinate  (cytosol)
   Genes: 1029984.3.3102_24.peg
   MetaNetX MNXR82041

19. Cob(II)yrinate a,c-diamide synthase (glutamine-hydrolysing), EC 6.3.1.-
   2 ATP + Cobyrinate + 2 L-glutamine + H2O => 2 ADP + Cob(II)yrinate a,c diamide + 2 L-glutamate + H+ + Diphosphate  (cytosol)
   Genes: 1029984.3.3100_27.peg
   MetaNetX MNXR82083

20. cob(II)yrinic acid a,c-diamide reductase, EC 1.16.8.1
   2 Cob(II)yrinate a,c diamide + NADH => 2 Cob(I)yrinate a,c diamide + H+ + NAD+  (cytosol)
   MetaNetX MNXR71302

21. cob(I)yrinic acid a,c-diamide adenosyltransferase, EC 2.5.1.17
   ATP + Cob(I)yrinate a,c diamide + H+ => Adenosyl cobyrinate diamide + triphosphate(5-)  (cytosol)
   Genes: 1029984.3.1021_29.peg
   MetaNetX MNXR82082

22. adenosylcobyric acid synthase (glutamine-hydrolysing), EC 6.3.5.10
   Adenosyl cobyrinate diamide + 4 ATP + 4 L-glutamine + 4 H2O => adenosyl-cobyric acid + 4 ADP + 4 L-glutamate + 4 H+ + 4 phosphate  (cytosol)
   Genes: 1029984.3.3116.peg
   MetaNetX MNXR81554

23. adenosylcobinamide-phosphate synthase, EC 6.3.1.10
   adenosyl-cobyric acid + 1-Aminopropan-2-ol + ATP => Adenosyl cobinamide + ADP + H+ + phosphate  (cytosol)
   Genes: 1029984.3.1030.peg or 1029984.3.1031.peg
   MetaNetX MNXR81553

24. adenosylcobinamide-phosphate synthase, EC 6.3.1.10
   adenosyl-cobyric acid + D-1-Aminopropan-2-ol O-phosphate + ATP => Adenosyl cobinamide phosphate + ADP + H+ + phosphate  (cytosol)
   Genes: 1029984.3.3101_33.peg
   MetaNetX MNXR469

25. Precorrin-5 C1-methyltransferase, step 2
   S-Adenosyl-L-methionine + Cobalt-precorrin-5b => S-Adenosyl-L-homocysteine + cobalt-precorrin 6  (cytosol)
   Genes: 1029984.3.3103_13.peg
   MetaNetX MNXR71638

26. Oxygen Independent coproporphyrinogen-III oxidase, EC 1.3.99.22
   2 S-Adenosyl-L-methionine + Coproporphyrinogen III => 2 CO2 + 2 5-Deoxyadenosine + 2 L-methionine + Protoporphyrinogen IX  (cytosol)
   Genes: SEEERB17_RS36930
   MetaNetX MNXR1273

27. protoporphyrinogen oxidase (anaerobic), EC 1.3.3.4
   3 Fumarate + Protoporphyrinogen IX => Protoporphyrin + 3 Succinate  (cytosol)
   Genes: SEEERB17_RS27815
   MetaNetX MNXR69778

28. L threonine kinase, EC 2.7.1.177
   ATP + L-threonine => ADP + H+ + L-Threonine O-3-phosphate  (cytosol)
   MetaNetX MNXR27465

29. threonine-phosphate decarboxylase, EC 4.1.1.81
   H+ + L-Threonine O-3-phosphate => D-1-Aminopropan-2-ol O-phosphate + CO2  (cytosol)
   Genes: 1029984.3.3778.peg
   MetaNetX MNXR5061

30. precorrin-3B C17-methyltransferase, EC 2.1.1.131
   S-Adenosyl-L-methionine + Precorrin 3B => S-Adenosyl-L-homocysteine + 3 H+ + Precorrin 4  (cytosol)
   Genes: 1029984.3.3107_9.peg or 1029984.3.3108_9.peg
   MetaNetX MNXR4114

31. precorrin-4 C11-methyltransferase, EC 2.1.1.133
   S-Adenosyl-L-methionine + Precorrin 4 => S-Adenosyl-L-homocysteine + H+ + Precorrin 5  (cytosol)
   Genes: 1029984.3.3106.peg
   MetaNetX MNXR4113

32. precorrin-6A reductase, EC 1.3.1.54
   H+ + NADPH + Precorrin 6A => NADP+ + Precorrin 6B  (cytosol)
   Genes: 1029984.3.3109_15.peg
   MetaNetX MNXR83575

33. precorrin-6Y C5,15-methyltransferase (decarboxylating), EC 2.1.1.132
   2 S-Adenosyl-L-methionine + Precorrin 6B => 2 S-Adenosyl-L-homocysteine + CO2 + 2 H+ + Precorrin 8  (cytosol)
   Genes: 1029984.3.3105_17.peg
   MetaNetX MNXR82040

34. precorrin-8X methylmutase, EC 5.4.1.2
   H+ + Precorrin 8 => Hydrogenobyrinate  (cytosol)
   Genes: 1029984.3.3102_24.peg
   MetaNetX MNXR83577

35. Hydrogenobyrinate  <=> Hydrogenobyrinate a,c diamide, EC 6.3.5.9, 6.3.5.11
   2 ATP + 2 L-glutamine + H2O + Hydrogenobyrinate => 2 ADP + 2 L-glutamate + H+ + Hydrogenobyrinate a,c diamide + Diphosphate  (cytosol)
   Genes: 1029984.3.3100_27.peg
   MetaNetX MNXR69835

36. alpha-ribazole 5-phosphate phosphatase, EC 3.1.3.-
   N1-(5-Phospho-alpha-D-ribosyl)-5,6-dimethylbenzimidazole + H2O => phosphate + N1-(alpha-D-ribosyl)-5,6-dimethylbenzimidazole  (cytosol)
   Genes: SEEERB17_RS42785
   MetaNetX MNXR4671

Genes: 1029984.3.3117_35.peg, 1029984.3.1030.peg, 1029984.3.1031.peg, 1029984.3.3101_33.peg, 1029984.3.3116.peg, SEEERB17_RS39925, SEEERB17_RS26070, WP_001726869.1, 1029984.3.3118_37.peg, SEEERB17_RS30480, SEEERB17_RS46660, 1029984.3.3107_9.peg, 1029984.3.3108_9.peg, 1029984.3.3103_13.peg, 1029984.3.3104_21.peg, 1029984.3.3109_15.peg, 1029984.3.3102_24.peg, SEEERB17_RS36930, 1029984.3.1021_29.peg, 1029984.3.3100_27.peg, SEEERB17_RS31020, 1029984.3.3106.peg, 1029984.3.3111.peg, 1029984.3.3105_17.peg, SEEERB17_RS27815, SEEERB17_RS42785, 1029984.3.3110_3.peg, 1029984.3.1136_1_2.peg, SEEERB17_RS39890, 1029984.3.3778.peg